O-Antigen nucleotide sugar biosynthesis - Francisella tularensis subsp. novicida DPG 3A-IS
KEGG pathway fty00541
Organism: Francisella tularensis subsp. novicida DPG 3A-IS (Prokaryotes > Bacteria > other Gammaproteobacteria > Francisella)
Derived from the reference map by orthology, which does not show that the pathway is active here.
Class: Metabolism > Glycan biosynthesis and metabolism

UDP-L-FucNAc biosynthesis, UDP-GlcNAc => UDP-L-FucNAc (module M00923, complete in this genome)
(1) UDP-N-acetyl-alpha-D-glucosamine => UDP-2-acetamido-2,6-dideoxy-beta-L-arabino-hexos-4-ulose. UDP-N-acetyl-alpha-D-glucosamine <=> UDP-2-acetamido-2,6-dideoxy-beta-L-arabino-hexos-4-ulose + H2O (R09697, EC 4.2.1.115). Catalysed by UDP-N-acetylglucosamine 4,6-dehydratase: CH70_510.
(2) UDP-2-acetamido-2,6-dideoxy-beta-L-arabino-hexos-4-ulose <=> UDP-2-acetamido-2,6-dideoxy-beta-L-lyxo-4-hexulose (R12553, EC 1.1.1.367). Catalysed by UDP-2-acetamido-2,6-beta-L-arabino-hexul-4-ose reductase: CH70_511.
(3) UDP-2-acetamido-2,6-dideoxy-beta-L-lyxo-4-hexulose => UDP-2-acetamido-2,6-dideoxy-beta-L-talose. UDP-2-acetamido-2,6-dideoxy-beta-L-lyxo-4-hexulose + NADPH + H+ <=> UDP-2-acetamido-2,6-dideoxy-beta-L-talose + NADP+ (R12552, EC 1.1.1.367). Catalysed by UDP-2-acetamido-2,6-beta-L-arabino-hexul-4-ose reductase: CH70_511.
(4) UDP-2-acetamido-2,6-dideoxy-beta-L-talose <=> UDP-N-acetyl-beta-L-fucosamine (R10676, EC 5.1.3.28). Catalysed by UDP-N-acetyl-L-fucosamine synthase: CH70_512.

GDP-L-Fuc biosynthesis, GDP-Man => GDP-L-Fuc (module M01016, complete in this genome)
(1) GDP-mannose => GDP-4-dehydro-6-deoxy-D-mannose. GDP-mannose <=> GDP-4-dehydro-6-deoxy-D-mannose + H2O (R00888, EC 4.2.1.47). Catalysed by GDPmannose 4,6-dehydratase: gmd (CH70_715).
(2) GDP-4-dehydro-6-deoxy-D-mannose => GDP-L-fucose. GDP-L-fucose + NADP+ <=> GDP-4-dehydro-6-deoxy-D-mannose + NADPH + H+ (R05692, EC 1.1.1.271). Catalysed by GDP-L-fucose synthase: CH70_716.

dTDP-L-Rha biosynthesis, Glc-1P => dTDP-L-Rha (module M00793, partly present)
(1) D-Glucose 1-phosphate => dTDP-glucose. dTTP + D-Glucose 1-phosphate <=> Diphosphate + dTDP-glucose (R02328, EC 2.7.7.24). Catalysed by glucose-1-phosphate thymidylyltransferase: rfbA (CH70_519).
(2) dTDP-glucose => dTDP-4-oxo-6-deoxy-D-glucose. dTDP-glucose <=> dTDP-4-oxo-6-deoxy-D-glucose + H2O (R06513, EC 4.2.1.46). Catalysed by dTDP-glucose 4,6-dehydratase: rfbB (CH70_521).
(3) dTDP-4-oxo-6-deoxy-D-glucose => dTDP-4-dehydro-beta-L-rhamnose. Reaction R06514. No gene is listed for this step.
(4) dTDP-4-dehydro-beta-L-rhamnose => dTDP-L-rhamnose. Reaction R02777. No gene is listed for this step.

Further reactions
UDP-N-acetyl-alpha-D-glucosamine => UDP-2-acetamido-4-dehydro-2,6-dideoxyglucose. UDP-N-acetyl-alpha-D-glucosamine <=> UDP-2-acetamido-4-dehydro-2,6-dideoxyglucose + H2O (R10266, EC 4.2.1.135). Catalysed by UDP-N-acetylglucosamine 4,6-dehydratase: CH70_506.
UDP-glucose => UDP-glucuronate. UDP-glucose + H2O + 2 NAD+ <=> UDP-glucuronate + 2 NADH + 2 H+ (R00286, EC 1.1.1.22). Catalysed by UDPglucose 6-dehydrogenase: CH70_710.
D-Mannose 1-phosphate <=> GDP-mannose. GTP + D-Mannose 1-phosphate <=> Diphosphate + GDP-mannose (R00885, EC 2.7.7.13). Catalysed by mannose-1-phosphate guanylyltransferase: CH70_522.
D-Glucose 1-phosphate <=> UDP-glucose. UTP + D-Glucose 1-phosphate <=> Diphosphate + UDP-glucose (R00289, EC 2.7.7.9). Catalysed by UTP--glucose-1-phosphate uridylyltransferase: galU (CH70_1319).
N-Acetyl-alpha-D-glucosamine 1-phosphate => UDP-N-acetyl-alpha-D-glucosamine. UTP + N-Acetyl-alpha-D-glucosamine 1-phosphate <=> Diphosphate + UDP-N-acetyl-alpha-D-glucosamine (R00416, EC 2.7.7.23). Catalysed by bifunctional UDP-N-acetylglucosamine pyrophosphorylase / glucosamine-1-phosphate N-acetyltransferase: glmU (CH70_1580).

Other genes on the map
galE (CH70_706): UDP-glucose 4-epimerase GalE [K01784; EC 5.1.3.2]
CH70_711: 3-beta hydroxysteroid dehydrogenase/isomerase family protein [K01784; EC 5.1.3.2]
CH70_1669: mannose-6-phosphate isomerase family protein [K01809; EC 5.3.1.8]
CH70_523: phosphoglucomutase/phosphomannomutase, alpha/beta/alpha domain III family protein [K01840; EC 5.4.2.8]

Modules complete in this genome
CMP-KDO biosynthesis, ribulose-5P => CMP-KDO (M00063)
UDP-L-FucNAc biosynthesis, UDP-GlcNAc => UDP-L-FucNAc (M00923)
GDP-L-Fuc biosynthesis, GDP-Man => GDP-L-Fuc (M01016)
